# Biosynthesis of nucleotide sugars - Candidatus Ecksteinia adelgidicola
KEGG pathway eag01250
Organism: Candidatus Ecksteinia adelgidicola (Prokaryotes > Bacteria > other Gammaproteobacteria > unclassified Gammaproteobacteria)
Projected from a reference pathway through KEGG orthologs, so not all of it need apply to this organism.
Only part of this genome's gene assignments is listed here.
Class: Pathway map

## UDP-MurNAc biosynthesis, Fru-6P => UDP-MurNAc (module M00995, complete in this genome)
(1) D-Fructose 6-phosphate => D-Glucosamine 6-phosphate. L-Glutamine + D-Fructose 6-phosphate <=> L-Glutamate + D-Glucosamine 6-phosphate (R00768, EC 2.6.1.16). Catalysed by glutamine---fructose-6-phosphate transaminase (isomerizing): glmS (F7X37_00471).
(2) D-Glucosamine 6-phosphate => alpha-D-Glucosamine 1-phosphate. alpha-D-Glucosamine 1-phosphate <=> D-Glucosamine 6-phosphate (R02060, EC 5.4.2.10). Catalysed by phosphoglucosamine mutase: glmM (F7X37_00167).
(3) alpha-D-Glucosamine 1-phosphate => N-Acetyl-alpha-D-glucosamine 1-phosphate. Acetyl-CoA + alpha-D-Glucosamine 1-phosphate <=> CoA + N-Acetyl-alpha-D-glucosamine 1-phosphate (R05332, EC 2.3.1.157). Catalysed by bifunctional UDP-N-acetylglucosamine pyrophosphorylase / glucosamine-1-phosphate N-acetyltransferase: glmU (F7X37_00470).
(4) N-Acetyl-alpha-D-glucosamine 1-phosphate => UDP-N-acetyl-alpha-D-glucosamine. UTP + N-Acetyl-alpha-D-glucosamine 1-phosphate <=> Diphosphate + UDP-N-acetyl-alpha-D-glucosamine (R00416, EC 2.7.7.23). Catalysed by bifunctional UDP-N-acetylglucosamine pyrophosphorylase / glucosamine-1-phosphate N-acetyltransferase: glmU.
(5) UDP-N-acetyl-alpha-D-glucosamine => UDP-N-acetyl-3-(1-carboxyvinyl)-D-glucosamine. Phosphoenolpyruvate + UDP-N-acetyl-alpha-D-glucosamine <=> UDP-N-acetyl-3-(1-carboxyvinyl)-D-glucosamine + Orthophosphate (R00660, EC 2.5.1.7). Catalysed by UDP-N-acetylglucosamine 1-carboxyvinyltransferase: murA (F7X37_00404).
(6) UDP-N-acetyl-3-(1-carboxyvinyl)-D-glucosamine => UDP-N-acetylmuramate. UDP-N-acetylmuramate + NAD+ <=> UDP-N-acetyl-3-(1-carboxyvinyl)-D-glucosamine + NADH + H+ (R03191, EC 1.3.1.98). Catalysed by UDP-N-acetylmuramate dehydrogenase: murB (F7X37_00217). Alternatively: UDP-N-acetylmuramate + NADP+ <=> UDP-N-acetyl-3-(1-carboxyvinyl)-D-glucosamine + NADPH + H+ (R03192, EC 1.3.1.98). Catalysed by UDP-N-acetylmuramate dehydrogenase: murB.

## CMP-KDO biosynthesis, ribulose-5P => CMP-KDO (module M00063, partly present)
(1) D-Ribulose 5-phosphate => D-Arabinose 5-phosphate. Reaction R01530.
(2) D-Arabinose 5-phosphate => 3-Deoxy-D-manno-octulosonate 8-phosphate. 3-Deoxy-D-manno-octulosonate 8-phosphate + Orthophosphate <=> Phosphoenolpyruvate + D-Arabinose 5-phosphate + H2O (R03254, EC 2.5.1.55). Catalysed by 2-dehydro-3-deoxyphosphooctonate aldolase (KDO 8-P synthase): kdsA (F7X37_00234).
(3) 3-Deoxy-D-manno-octulosonate 8-phosphate => 3-Deoxy-D-manno-octulosonate. 3-Deoxy-D-manno-octulosonate 8-phosphate + H2O <=> 3-Deoxy-D-manno-octulosonate + Orthophosphate (R03350, EC 3.1.3.45). Catalysed by 3-deoxy-D-manno-octulosonate 8-phosphate phosphatase (KDO 8-P phosphatase): kdsC (F7X37_00407).
(4) 3-Deoxy-D-manno-octulosonate => CMP-3-deoxy-D-manno-octulosonate. CTP + 3-Deoxy-D-manno-octulosonate <=> Diphosphate + CMP-3-deoxy-D-manno-octulosonate (R03351, EC 2.7.7.38). Catalysed by 3-deoxy-manno-octulosonate cytidylyltransferase (CMP-KDO synthetase): kdsB (F7X37_00219).

## Further reactions
* alpha-D-Glucose 6-phosphate <=> D-Fructose 6-phosphate (R13199, EC 5.3.1.9). Catalysed by glucose-6-phosphate isomerase: pgi (F7X37_00204).

## Modules complete in this genome
* UDP-GlcNAc biosynthesis, prokaryotes, Fru-6P => UDP-GlcNAc (M00909)
* UDP-MurNAc biosynthesis, Fru-6P => UDP-MurNAc (M00995)
